reduced_model_S28 (LewisLabUCSD/iCHO3K): TRANSPORT, EXTRACELLULAR (part 5 of 6)
Organism: an organism or community that the file does not name
935 reactions and 212 genes.

- l-tryptophan [cytosol] + sodium [extracellular space] + l-valine [extracellular space] → l-valine [cytosol] + sodium [cytosol] + l-tryptophan [extracellular space]. Y+LAT2 Utilized transport, encoded by Slc7a6 and Slc3a2.
- l-valine [cytosol] + sodium [extracellular space] + l-tryptophan [extracellular space] → l-tryptophan [cytosol] + sodium [cytosol] + l-valine [extracellular space]. Y+LAT2 Utilized transport, encoded by Slc7a6 and Slc3a2.
- l-valine [cytosol] + l-tyrosine [extracellular space] ⇌ l-tyrosine [cytosol] + l-valine [extracellular space]. Amino Acid-Polyamine-Organocation (APC) TCDB:2.A.3.8.1, encoded by Slc7a5.
- l-tyrosine [cytosol] + sodium [extracellular space] + l-valine [extracellular space] → l-valine [cytosol] + sodium [cytosol] + l-tyrosine [extracellular space]. Y+LAT2 Utilized transport, encoded by Slc7a6 and Slc3a2.
- l-valine [cytosol] + sodium [extracellular space] + l-tyrosine [extracellular space] → l-tyrosine [cytosol] + sodium [cytosol] + l-valine [extracellular space]. Y+LAT2 Utilized transport, encoded by Slc7a6 and Slc3a2.
- l-serine [cytosol] + sodium [extracellular space] + l-valine [extracellular space] → l-valine [cytosol] + sodium [cytosol] + l-serine [extracellular space]. Y+LAT2 Utilized transport, encoded by Slc7a6 and Slc3a2.
- l-valine [cytosol] + sodium [extracellular space] + l-serine [extracellular space] → l-serine [cytosol] + sodium [cytosol] + l-valine [extracellular space]. Y+LAT2 Utilized transport, encoded by Slc7a6 and Slc3a2.
- l-valine [cytosol] + l-argininium(1+) [extracellular space] → l-argininium(1+) [cytosol] + l-valine [extracellular space]. Amino Acid-Polyamine-Organocation (APC) TCDB:2.A.3.8.15, encoded by (Slc7a6 or Slc7a9) and Slc3a2.
- 4-hydroxyphenylacetate [cytosol] ⇌ 4-hydroxyphenylacetate [extracellular space]. hydroxyphenylacetate transport via diffusion, no gene assigned.
- heparan sulfate proteoglycan [Golgi apparatus] → heparan sulfate proteoglycan [extracellular space]. heparan sulfate transport, golgi to extracellular, no gene assigned.
- hypoxanthine [extracellular space] ⇌ hypoxanthine [cytosol]. Hypoxanthine transport, encoded by Slc29a2 or LOC100754792.
- l-iduronate [extracellular space] ⇌ l-iduronate [cytosol]. L-iduronate transport, extracellular, no gene assigned.
- indole 3 acetate c10h8no2 [cytosol] ⇌ indole 3 acetate c10h8no2 [extracellular space]. Transport of Indole-3-Acetate, no gene assigned.
- inosine [extracellular space] ⇌ inosine [cytosol]. Inosine transport (diffusion), encoded by Slc29a2 or LOC100754792.
- 2 sodium [extracellular space] + inosine [extracellular space] → 2 sodium [cytosol] + inosine [cytosol]. inosine transport in via sodium (1:2) symport, encoded by LOC100758335.
- keratan sulfate ii (core 2-linked) [Golgi apparatus] → keratan sulfate ii (core 2-linked) [extracellular space]. keratan sulfate II (core2) transport, golgi to extracellular, no gene assigned.
- keratan sulfate ii (core 4-linked) [Golgi apparatus] → keratan sulfate ii (core 4-linked) [extracellular space]. keratan sulfate II (core4) transport, golgi to extracellular, no gene assigned.
- lactose c12h22o11 [Golgi apparatus] → lactose c12h22o11 [extracellular space]. lactose transport from Golgi to extracellular (via vesicle), no gene assigned.
- atp c10h12n5o13p3 [cytosol] + h2o [cytosol] + leukotriene b4(1-) [extracellular space] ⇌ proton [cytosol] + phosphate [cytosol] + adp c10h12n5o10p2 [cytosol] + 5,12-dihydroxy-6,8,10,14-eicosatetraenoic acid [cytosol]. leukotriene B4 transport, encoded by Abcc4.
- limnen c [extracellular space] ⇌ limnen c [cytosol]. xenobiotic transport, no gene assigned.
- lysophosphatidylcholine [extracellular space] ⇌ lysophosphatidylcholine [cytosol]. lysophosphatidylcholine transport, encoded by Mfsd2a or Mfsd2b.
- d-mannose [extracellular space] ⇌ d-mannose [cytosol]. mannose transport (uniport), encoded by Slc2a1 or Slc2a2 or LOC100770570.
- naphthalene [extracellular space] ⇌ naphthalene [cytosol]. xenobiotic transport, encoded by Abcb1.
- 9-o-acetylated gd3 [cytosol] ⇌ 9-o-acetylated gd3 [extracellular space]. oagd3 hs transport, no gene assigned.
- 9-o-acetylated gt3 [cytosol] ⇌ 9-o-acetylated gt3 [extracellular space]. oagt3 hs transport, no gene assigned.
- naphthalene epoxide [extracellular space] ⇌ naphthalene epoxide [cytosol]. xenobiotic transport, encoded by Abcb1.
- atp c10h12n5o13p3 [cytosol] + h2o [cytosol] + 1-alkyl 2-acteylglycerol 3-phosphocholine [cytosol] → proton [cytosol] + phosphate [cytosol] + adp c10h12n5o10p2 [cytosol] + 1-alkyl 2-acteylglycerol 3-phosphocholine [extracellular space]. Transport of 1-Alkyl 2-Acteylglycerol 3-Phosphocholine, encoded by Abcb4 or Abca1 or Atp8b1 or Atp8b2 or Atp10a.
- atp c10h12n5o13p3 [cytosol] + h2o [cytosol] + phosphatidylcholine [cytosol] → proton [cytosol] + phosphate [cytosol] + adp c10h12n5o10p2 [cytosol] + phosphatidylcholine [extracellular space]. phosphatidylcholine transporter, encoded by Abcb4.
- perillyl alcohol [extracellular space] ⇌ perillyl alcohol [cytosol]. xenobiotic transport, encoded by Abcb1.
- atp c10h12n5o13p3 [cytosol] + h2o [cytosol] + phosphatidylglycerol(1-) [cytosol] → proton [cytosol] + phosphate [cytosol] + adp c10h12n5o10p2 [cytosol] + phosphatidylglycerol(1-) [extracellular space]. Phosphatidylglycerol Transport by ABCa3, encoded by Abca3.
- phenylacetylglycine [cytosol] → phenylacetylglycine [extracellular space]. Secretion of Phenylacetylglycine, encoded by Slc16a5.
- proton [extracellular space] + keto-phenylpyruvate [extracellular space] ⇌ proton [cytosol] + phenylpyruvate [cytosol]. Transport of Phenylpyruvate via Proton Symport, encoded by Slc16a1 or Slc16a7 or Slc16a3.
- phytanic acid [extracellular space] ⇌ phytanic acid [cytosol]. fatty acid transport via diffusion, no gene assigned.
- 3 sodium [extracellular space] + phosphate [extracellular space] ⇌ phosphate [cytosol] + 3 sodium [cytosol]. phosphate transport in/out via three Na+ symporter, encoded by Slc17a4 or Slc17a3 or Slc17a2 or Slc17a1 or Slc34a1 or Slc34a2.
- 1.5 sodium [extracellular space] + phosphate [extracellular space] ⇌ phosphate [cytosol] + 1.5 sodium [cytosol]. phosphate transport in/out via Na+ symporter, encoded by Slc20a1 or Slc20a2.
- 2 sodium [extracellular space] + phosphate [extracellular space] ⇌ phosphate [cytosol] + 2 sodium [cytosol]. phosphate transport in/out via two Na+ symporter, encoded by Slc34a3 or Slc20a2 or Slc20a1.
- atp c10h12n5o13p3 [cytosol] + h2o [cytosol] + pregnenolone sulfate [cytosol] → proton [cytosol] + phosphate [cytosol] + adp c10h12n5o10p2 [cytosol] + pregnenolone sulfate [extracellular space]. Transport of Pregnenolone Sulfate, Extracellular, encoded by Abcb1.
- atp c10h12n5o13p3 [cytosol] + h2o [cytosol] + pregnenolone [cytosol] → proton [cytosol] + phosphate [cytosol] + adp c10h12n5o10p2 [cytosol] + pregnenolone [extracellular space]. Transport of Pregnenolone, Extracellular, encoded by Abcb1.
- sodium [extracellular space] + pyruvate [extracellular space] ⇌ pyruvate [cytosol] + sodium [cytosol]. Pyruvate Transport by Smct1, encoded by Slc5a8.
- proton [extracellular space] + pyruvate [extracellular space] ⇌ proton [cytosol] + pyruvate [cytosol]. pyruvate reversible transport via proton symport, encoded by Slc16a3 or Slc16a7 or Slc16a1.
- acetoacetate [cytosol] + pyruvate [extracellular space] ⇌ pyruvate [cytosol] + acetoacetate [extracellular space]. Acetoacetate/Pyruvate extracellular transport, encoded by Slc16a1.
- proton [extracellular space] + acetoacetate [extracellular space] ⇌ proton [cytosol] + acetoacetate [cytosol]. acetoacetate transport via proton symport, encoded by Slc16a1 or Slc16a7 or Slc16a8 or Slc16a3 or Slc16a14.
- acetoacetate [cytosol] + acetate [extracellular space] ⇌ acetate [cytosol] + acetoacetate [extracellular space]. Acetoacetate/Acetate extracellular transport, encoded by Slc16a1.
- proton [extracellular space] + acetate [extracellular space] ⇌ proton [cytosol] + acetate [cytosol]. acetate reversible transport via proton symport, encoded by Slc16a1 or Slc16a7 or Slc16a8 or Slc16a3 or Slc16a14.
- 2 hydroxybutyrate c4h7o3 [cytosol] + acetate [extracellular space] ⇌ acetate [cytosol] + 2 hydroxybutyrate c4h7o3 [extracellular space]. 2-Hydroxybutyrate/Acetate extracellular transport, encoded by Slc16a1.
- proton [extracellular space] + 2 hydroxybutyrate c4h7o3 [extracellular space] ⇌ proton [cytosol] + 2 hydroxybutyrate c4h7o3 [cytosol]. 2-hydroxybutyrate cotransport with proton, encoded by Slc16a7 or Slc16a1 or Slc16a3 or Slc16a8.
- acetoacetate [cytosol] + 2 hydroxybutyrate c4h7o3 [extracellular space] ⇌ 2 hydroxybutyrate c4h7o3 [cytosol] + acetoacetate [extracellular space]. 2-Hydroxybutyrate/Acetoacetate extracellular transport, encoded by Slc16a1.
- 2 hydroxybutyrate c4h7o3 [cytosol] + pyruvate [extracellular space] ⇌ pyruvate [cytosol] + 2 hydroxybutyrate c4h7o3 [extracellular space]. 2-Hydroxybutyrate/pyruvate extracellular transport, encoded by Slc16a1.
- 2 hydroxybutyrate c4h7o3 [cytosol] + formate [extracellular space] ⇌ formate [cytosol] + 2 hydroxybutyrate c4h7o3 [extracellular space]. 2-Hydroxybutyrate/Formate extracellular transport, encoded by Slc16a1.
- 2 hydroxybutyrate c4h7o3 [cytosol] + propionate (n-c3:0) [extracellular space] ⇌ 2 hydroxybutyrate c4h7o3 [extracellular space] + propionate (n-c3:0) [cytosol]. 2-Hydroxybutyrate/Propionate extracellular transport, encoded by Slc16a1.
- (s)-lactate [extracellular space] + 2 hydroxybutyrate c4h7o3 [cytosol] ⇌ (s)-lactate [cytosol] + 2 hydroxybutyrate c4h7o3 [extracellular space]. 2-Hydroxybutyrate/Lactate extracellular transport, encoded by Slc16a1.
- 2 hydroxybutyrate c4h7o3 [cytosol] + butyrate (n-c4:0) [extracellular space] ⇌ 2 hydroxybutyrate c4h7o3 [extracellular space] + butyrate (n-c4:0) [cytosol]. 2-Hydroxybutyrate/Butyrate extracellular transport, encoded by Slc16a1.
- 2 hydroxybutyrate c4h7o3 [cytosol] + retinoate [extracellular space] ⇌ 2 hydroxybutyrate c4h7o3 [extracellular space] + retinoate [cytosol]. 2-Hydroxybutyrate/retinoate extracellular transport, encoded by Slc16a1.
- 2 hydroxybutyrate c4h7o3 [cytosol] + 2-oxoglutarate [extracellular space] ⇌ 2-oxoglutarate [cytosol] + 2 hydroxybutyrate c4h7o3 [extracellular space]. 2-oxoglutarate/2-hydroxybutyrate extracellular transport, encoded by Slc16a1.
- 2 hydroxybutyrate c4h7o3 [cytosol] + (r)-3-hydroxybutanoate [extracellular space] ⇌ 2 hydroxybutyrate c4h7o3 [extracellular space] + (r)-3-hydroxybutanoate [cytosol]. 3-hydroxybutyrate/2-hydroxybutyrate extracellular transport, encoded by Slc16a1.
- (r)-3-hydroxybutanoate [cytosol] + pyruvate [extracellular space] ⇌ pyruvate [cytosol] + (r)-3-hydroxybutanoate [extracellular space]. Major Facilitator(MFS) TCDB:2.A.1.13.1, encoded by Slc16a1.
- 2-oxoglutarate [extracellular space] + (r)-3-hydroxybutanoate [cytosol] ⇌ 2-oxoglutarate [cytosol] + (r)-3-hydroxybutanoate [extracellular space]. 2-oxoglutarate/3-hydroxybutyrate extracellular transport, encoded by Slc16a1.
- 2-oxoglutarate [extracellular space] + glutarate [cytosol] ⇌ 2-oxoglutarate [cytosol] + glutarate [extracellular space]. Transport of Glutarate, Extracellular, Antiport, encoded by Slc22a8.
- homovanillate [cytosol] + 2-oxoglutarate [extracellular space] ⇌ 2-oxoglutarate [cytosol] + homovanillate [extracellular space]. Transport of Homovanillate by Oat3, encoded by Slc22a8.
- 2-oxoglutarate [cytosol] + pyruvate [extracellular space] ⇌ pyruvate [cytosol] + 2-oxoglutarate [extracellular space]. Major Facilitator(MFS) TCDB:2.A.1.13.1, encoded by Slc16a1.
- sodium [extracellular space] + 2-oxoglutarate [extracellular space] → 2-oxoglutarate [cytosol] + sodium [cytosol]. Oxoglutarate active transport, encoded by Slc25a19 or Slc25a21.
- acetate [cytosol] + 2-oxoglutarate [extracellular space] ⇌ 2-oxoglutarate [cytosol] + acetate [extracellular space]. 2-oxoglutarate/Acetate extracellular transport, encoded by Slc16a1.
- acetate [cytosol] + pyruvate [extracellular space] ⇌ pyruvate [cytosol] + acetate [extracellular space]. Major Facilitator(MFS) TCDB:2.A.1.13.1, encoded by Slc16a1.
- formate [cytosol] + acetate [extracellular space] ⇌ acetate [cytosol] + formate [extracellular space]. Acetate/formate extracellular transport, encoded by Slc16a1.
- acetate [extracellular space] + propionate (n-c3:0) [cytosol] ⇌ acetate [cytosol] + propionate (n-c3:0) [extracellular space]. Acetate/Propionate extracellular transport, encoded by Slc16a1.
- (s)-lactate [cytosol] + acetate [extracellular space] ⇌ acetate [cytosol] + (s)-lactate [extracellular space]. Acetate/Lactate extracellular transport, encoded by Slc16a1.
- acetate [extracellular space] + butyrate (n-c4:0) [cytosol] ⇌ acetate [cytosol] + butyrate (n-c4:0) [extracellular space]. Acetate/Butyrate extracellular transport, encoded by Slc16a1.
- acetate [extracellular space] + retinoate [cytosol] ⇌ acetate [cytosol] + retinoate [extracellular space]. Acetate/retinoate extracellular transport, encoded by Slc16a1.
- acetate [extracellular space] + (r)-3-hydroxybutanoate [cytosol] ⇌ acetate [cytosol] + (r)-3-hydroxybutanoate [extracellular space]. Acetate/3-hydroxybutyrate extracellular transport, encoded by Slc16a1.
- (r)-3-hydroxybutanoate [cytosol] + formate [extracellular space] ⇌ formate [cytosol] + (r)-3-hydroxybutanoate [extracellular space]. Formate/3-hydroxybutyrate extracellular transport, encoded by Slc16a1.
- (r)-3-hydroxybutanoate [cytosol] + propionate (n-c3:0) [extracellular space] ⇌ (r)-3-hydroxybutanoate [extracellular space] + propionate (n-c3:0) [cytosol]. Major Facilitator(MFS) TCDB:2.A.1.13.1, encoded by Slc16a1.
- acetoacetate [extracellular space] + (r)-3-hydroxybutanoate [cytosol] ⇌ acetoacetate [cytosol] + (r)-3-hydroxybutanoate [extracellular space]. 3-hydroxybutyrate/Acetoacetate extracellular transport, encoded by Slc16a1.
- acetoacetate [cytosol] + formate [extracellular space] ⇌ formate [cytosol] + acetoacetate [extracellular space]. Acetoacetate/formate extracellular transport, encoded by Slc16a1.
- acetoacetate [cytosol] + propionate (n-c3:0) [extracellular space] ⇌ acetoacetate [extracellular space] + propionate (n-c3:0) [cytosol]. Acetoacetate/Pyruvate extracellular transport, encoded by Slc16a1.
- acetoacetate [cytosol] + (s)-lactate [extracellular space] ⇌ (s)-lactate [cytosol] + acetoacetate [extracellular space]. Acetoacetate/lactate extracellular transport, encoded by Slc16a1.
- acetoacetate [cytosol] + retinoate [extracellular space] ⇌ acetoacetate [extracellular space] + retinoate [cytosol]. Acetoacetate/retinoate extracellular transport, encoded by Slc16a1.
- acetoacetate [cytosol] + 2-oxoglutarate [extracellular space] ⇌ 2-oxoglutarate [cytosol] + acetoacetate [extracellular space]. 2-oxoglutarate/Acetoacetate extracellular transport, encoded by Slc16a1.
- acetoacetate [extracellular space] + butyrate (n-c4:0) [cytosol] ⇌ acetoacetate [cytosol] + butyrate (n-c4:0) [extracellular space]. Butyrate/Acetoacetate extracellular transport, encoded by Slc16a1.
- proton [extracellular space] + butyrate (n-c4:0) [extracellular space] ⇌ proton [cytosol] + butyrate (n-c4:0) [cytosol]. Butyrate transport via proton symport, reversible, encoded by Slc16a1.
- butyrate (n-c4:0) [extracellular space] ⇌ butyrate (n-c4:0) [cytosol]. HMR_0155, encoded by Slc27a6 or Fabp3 or Slc27a1 or Cd36 or Slc27a3 or LOC100754451 or Fabp1 or Fabp7 or Fabp5 or Slc27a4 or Fabp6 or Fabp4 or Fabp12 or Fabp9.
- butyrate (n-c4:0) [cytosol] + pyruvate [extracellular space] ⇌ pyruvate [cytosol] + butyrate (n-c4:0) [extracellular space]. Major Facilitator(MFS) TCDB:2.A.1.13.1, encoded by Slc16a1.
- 2-oxoglutarate [extracellular space] + butyrate (n-c4:0) [cytosol] ⇌ 2-oxoglutarate [cytosol] + butyrate (n-c4:0) [extracellular space]. 2-oxoglutarate/Butyrate extracellular transport, encoded by Slc16a1.
- formate [cytosol] + 2-oxoglutarate [extracellular space] ⇌ 2-oxoglutarate [cytosol] + formate [extracellular space]. 2-oxoglutarate/Formate extracellular transport, encoded by Slc16a1.
- 2-oxoglutarate [extracellular space] + propionate (n-c3:0) [cytosol] ⇌ 2-oxoglutarate [cytosol] + propionate (n-c3:0) [extracellular space]. 2-oxoglutarate/Propionate extracellular transport, encoded by Slc16a1.
- (s)-lactate [cytosol] + 2-oxoglutarate [extracellular space] ⇌ 2-oxoglutarate [cytosol] + (s)-lactate [extracellular space]. 2-oxoglutarate/Lactate extracellular transport, encoded by Slc16a1.
- 2-oxoglutarate [extracellular space] + retinoate [cytosol] ⇌ 2-oxoglutarate [cytosol] + retinoate [extracellular space]. 2-oxoglutarate/retinoate extracellular transport, encoded by Slc16a1.
- retinoate [cytosol] + pyruvate [extracellular space] ⇌ pyruvate [cytosol] + retinoate [extracellular space]. Major Facilitator(MFS) TCDB:2.A.1.13.1, encoded by Slc16a1.
- formate [cytosol] + pyruvate [extracellular space] ⇌ pyruvate [cytosol] + formate [extracellular space]. Major Facilitator (Mfs) Tcdb:2.A.1.13.1, encoded by Slc16a1.
- formate [extracellular space] + propionate (n-c3:0) [cytosol] ⇌ formate [cytosol] + propionate (n-c3:0) [extracellular space]. Formate/Propionate extracellular transport, encoded by Slc16a1.
- (s)-lactate [cytosol] + formate [extracellular space] ⇌ formate [cytosol] + (s)-lactate [extracellular space]. Formate/Lactate extracellular transport, encoded by Slc16a1.
- butyrate (n-c4:0) [cytosol] + formate [extracellular space] ⇌ formate [cytosol] + butyrate (n-c4:0) [extracellular space]. Formate/Butyrate extracellular transport, encoded by Slc16a1.
- butyrate (n-c4:0) [cytosol] + propionate (n-c3:0) [extracellular space] ⇌ butyrate (n-c4:0) [extracellular space] + propionate (n-c3:0) [cytosol]. Major Facilitator(MFS) TCDB:2.A.1.13.1, encoded by Slc16a1.
- (s)-lactate [extracellular space] + butyrate (n-c4:0) [cytosol] ⇌ (s)-lactate [cytosol] + butyrate (n-c4:0) [extracellular space]. Butyrate/Acetoacetate extracellular transport, encoded by Slc16a1.
- butyrate (n-c4:0) [extracellular space] + retinoate [cytosol] ⇌ butyrate (n-c4:0) [cytosol] + retinoate [extracellular space]. Butyrate/retinoate extracellular transport, encoded by Slc16a1.
- (r)-3-hydroxybutanoate [cytosol] + butyrate (n-c4:0) [extracellular space] ⇌ (r)-3-hydroxybutanoate [extracellular space] + butyrate (n-c4:0) [cytosol]. Butyrate/3-hydroxybutyrate extracellular transport, encoded by Slc16a1.
- (s)-lactate [extracellular space] + (r)-3-hydroxybutanoate [cytosol] ⇌ (s)-lactate [cytosol] + (r)-3-hydroxybutanoate [extracellular space]. 3-hydroxybutyrate/lactate extracellular transport, encoded by Slc16a1.
- (r)-3-hydroxybutanoate [cytosol] + retinoate [extracellular space] ⇌ (r)-3-hydroxybutanoate [extracellular space] + retinoate [cytosol]. 3-hydroxybutyrate/retinoate extracellular transport, encoded by Slc16a1.
- formate [extracellular space] + retinoate [cytosol] ⇌ formate [cytosol] + retinoate [extracellular space]. Formate/retinoate extracellular transport, encoded by Slc16a1.
- retinoate [cytosol] + propionate (n-c3:0) [extracellular space] ⇌ propionate (n-c3:0) [cytosol] + retinoate [extracellular space]. Major Facilitator(MFS) TCDB:2.A.1.13.1, encoded by Slc16a1.
- propionate (n-c3:0) [cytosol] + pyruvate [extracellular space] ⇌ pyruvate [cytosol] + propionate (n-c3:0) [extracellular space]. Major Facilitator(MFS) TCDB:2.A.1.13.1, encoded by Slc16a1.
- (s)-lactate [cytosol] + propionate (n-c3:0) [extracellular space] ⇌ (s)-lactate [extracellular space] + propionate (n-c3:0) [cytosol]. Major Facilitator(MFS) TCDB:2.A.1.13.1, encoded by Slc16a1.
- proton [extracellular space] + (s)-lactate [extracellular space] ⇌ proton [cytosol] + (s)-lactate [cytosol]. L-lactate reversible transport via proton symport, encoded by Slc16a7 or Slc16a8 or Slc16a1 or Slc16a3 or Bsg.
- (s)-lactate [cytosol] + pyruvate [extracellular space] ⇌ pyruvate [cytosol] + (s)-lactate [extracellular space]. Major Facilitator(MFS) TCDB:2.A.1.13.1, encoded by Slc16a1.
- (s)-lactate [extracellular space] + retinoate [cytosol] ⇌ (s)-lactate [cytosol] + retinoate [extracellular space]. Lactate/retinoate extracellular transport, encoded by Slc16a1.
- prostaglandin a2 [extracellular space] ⇌ prostaglandin a2 [cytosol]. Organic anion transporter 5 Utilized transport, encoded by LOC100758921.
- prostaglandin-b1 [extracellular space] ⇌ prostaglandin-b1 [cytosol]. Organic anion transporter 5 Utilized transport, encoded by LOC100758921.
- prostaglandin e3 [extracellular space] ⇌ prostaglandin e3 [cytosol]. Organic anion transporter 5 Utilized transport, encoded by LOC100758921.
- d-ribose [extracellular space] ⇌ d-ribose [cytosol]. ribose transport via diffusion, no gene assigned.
- atp c10h12n5o13p3 [cytosol] + h2o [cytosol] + sphingosine 1-phosphate [cytosol] → proton [cytosol] + phosphate [cytosol] + adp c10h12n5o10p2 [cytosol] + sphingosine 1-phosphate [extracellular space]. Export Mediated by ATP Binding Cassette (ABC) Transporters, encoded by Abcc1 or Abca1.
- sphingosine 1-phosphate [cytosol] ⇌ sphingosine 1-phosphate [extracellular space]. sphingosine-1-phosphate transport, encoded by Spns1 or Spns2 or Spns3.
- hypothiocyanite [cytosol] ⇌ hypothiocyanite [extracellular space]. SameRxns050, no gene assigned.
- hypochlorous acid [cytosol] ⇌ hypochlorous acid [extracellular space]. SameRxns069, no gene assigned.
- alloxan [cytosol] ⇌ alloxan [extracellular space]. SameRxns117, no gene assigned.
- spermidine dialdehyde [cytosol] ⇌ spermidine dialdehyde [extracellular space]. SameRxns139, no gene assigned.
- atp c10h12n5o13p3 [cytosol] + h2o [cytosol] + 7z,10z-hexadecadienoic acid [cytosol] → proton [cytosol] + phosphate [cytosol] + adp c10h12n5o10p2 [cytosol] + 7z,10z-hexadecadienoic acid [extracellular space]. Transport of 7Z, 10Z-Hexadecadienoic Acid into Extracellular Space, no gene assigned.
- 2 sodium [extracellular space] + thymidine c10h14n2o5 [extracellular space] → 2 sodium [cytosol] + thymidine c10h14n2o5 [cytosol]. thymidine transport (1:2 Na/Thymd cotransport), encoded by LOC100758335.
- thymidine c10h14n2o5 [extracellular space] ⇌ thymidine c10h14n2o5 [cytosol]. thymd transport, encoded by Slc29a2 or LOC100754792.
- thymine c5h6n2o2 [extracellular space] ⇌ thymine c5h6n2o2 [cytosol]. thymine reversible transport via facilated diffusion, encoded by Slc29a2 or LOC100754792.
- thromboxane-b2 [extracellular space] ⇌ thromboxane-b2 [cytosol]. Organic anion transporter 5 Utilized transport, encoded by LOC100758921.
- tolbutamide c [extracellular space] ⇌ tolbutamide c [cytosol]. xenobiotic transport, encoded by Abcb1.
- uracil [extracellular space] ⇌ uracil [cytosol]. uracil transport via facilated diffusion, encoded by Slc29a2 or LOC100754792.
- urea ch4n2o [extracellular space] ⇌ urea ch4n2o [cytosol]. Urea transport via facilitate diffusion, encoded by LOC100773795 or LOC100774089 or Slc5a5 or Slc5a1 or Aqp8 or Aqp9 or Aqp10 or Aqp7 or Aqp3 or LOC113833667.
- uridine [extracellular space] ⇌ uridine [cytosol]. uridine facilated transport in cytosol, encoded by Slc29a2 or LOC100754792.
- calciol; (+)-vitamin d3 [extracellular space] → calciol; (+)-vitamin d3 [cytosol]. Vitamin D3 uptake, encoded by Got2 or Cd36.
- omega hydroxy dodecanoate (n-c12:0) [extracellular space] ⇌ omega hydroxy dodecanoate (n-c12:0) [cytosol]. xenobiotic transport, no gene assigned.
- omega hydroxy tetradecanoate (n-c14:0) [extracellular space] ⇌ omega hydroxy tetradecanoate (n-c14:0) [cytosol]. xenobiotic transport, no gene assigned.
- atp c10h12n5o13p3 [cytosol] + h2o [cytosol] + 3alpha,7alpha,26-trihydroxy-5beta-cholestane [cytosol] → proton [cytosol] + phosphate [cytosol] + adp c10h12n5o10p2 [cytosol] + 5beta-cholestane-3alpha,7alpha,26-triol [extracellular space]. Transport of 5Beta-Cholestane-3Alpha, 7Alpha, 26-Triol, Active Transport, encoded by Abcb11 or Abcc3 or Abcc2.
- 1-gamma-linolenoyl-cholesterol, cholesterol-ester (18:3, delta 6, 9, 12) [extracellular space] ⇌ 1-gamma-linolenoyl-cholesterol, cholesterol-ester (18:3, delta 6, 9, 12) [cytosol]. Transport of 1-Gamma-Linolenoyl-Cholesterol, Cholesterol-Ester (18:3, Delta 6, 9, 12), no gene assigned.
- 1-timnodnoyl-cholesterol, cholesterol-ester (20:5, delta 5,8,11,14,17) [extracellular space] ⇌ 1-timnodnoyl-cholesterol, cholesterol-ester (20:5, delta 5,8,11,14,17) [cytosol]. Transport of 1-Timnodnoyl-Cholesterol, Cholesterol-Ester (20:5, Delta 5, 8, 11, 14, 17), no gene assigned.
- cholesteryl docosahexanoate, cholesterol-ester (22:6, delta 4,7,10,13,16,19) [extracellular space] ⇌ cholesteryl docosahexanoate, cholesterol-ester (22:6, delta 4,7,10,13,16,19) [cytosol]. Transport of Cholesteryl Docosahexanoate, Cholesterol-Ester (22:6, Delta 4, 7, 10, 13, 16, 19), no gene assigned.
- cholesterol ester [extracellular space] ⇌ cholesterol ester [cytosol]. cholesterol ester transporter, no gene assigned.
- apoa1 [cytosol] ⇌ apoa1 [extracellular space]. ApoA1 vesicular transport, no gene assigned.
- h2o [endoplasmic reticulum] + atp c10h12n5o13p3 [endoplasmic reticulum] + bilirubin beta-diglucuronide [endoplasmic reticulum] → proton [endoplasmic reticulum] + adp c10h12n5o10p2 [endoplasmic reticulum] + phosphate [endoplasmic reticulum] + bilirubin beta-diglucuronide [extracellular space]. ATP-binding Cassette (ABC) TCDB:3.A.1.208.9, encoded by Abcc3.
- h2o [peroxisome] + atp c10h12n5o13p3 [peroxisome] + taurochenodeoxycholate [peroxisome] → proton [peroxisome] + adp c10h12n5o10p2 [peroxisome] + phosphate [peroxisome] + taurochenodeoxycholate [extracellular space]. Vesicular transport, no gene assigned.
- 2 sodium [extracellular space] + taurochenodeoxycholate [extracellular space] → 2 sodium [cytosol] + taurochenodeoxycholate [cytosol]. Glycoside-Pentoside-Hexuronide (GPH):Cation Symporter TCDB:2.A.28.1.1, encoded by Slc10a1.
- sodium [extracellular space] + citrate [extracellular space] → citrate [cytosol] + sodium [cytosol]. Tcdb:2.A.47.1.9 Tcdb:2.A.29.7.2, encoded by Slc25a1 or Slc13a5.
- atp c10h12n5o13p3 [cytosol] + h2o [cytosol] + sulfate [cytosol] → proton [cytosol] + phosphate [cytosol] + adp c10h12n5o10p2 [cytosol] + sulfate [extracellular space]. Active transport, no gene assigned.
- atp c10h12n5o13p3 [cytosol] + h2o [cytosol] + arachidonic acid [cytosol] → proton [cytosol] + phosphate [cytosol] + adp c10h12n5o10p2 [cytosol] + arachidonic acid [extracellular space]. ATP-binding Cassette (ABC) TCDB:3.A.1.211.1, encoded by Abca1.
- atp c10h12n5o13p3 [cytosol] + coenzyme a [cytosol] + arachidonic acid [extracellular space] → amp c10h12n5o7p [cytosol] + diphosphate [cytosol] + c20:4-coa [cytosol]. Arachidonate (N-C18:1) Transport by FATP, encoded by Slc27a1 or Slc27a4 or Cd36.
- atp c10h12n5o13p3 [cytosol] + h2o [cytosol] + gm4-pool [cytosol] → proton [cytosol] + phosphate [cytosol] + adp c10h12n5o10p2 [cytosol] + gm4-pool [extracellular space]. ATP-binding Cassette (ABC) TCDB:3.A.1.211.1, encoded by Abca1.
- atp c10h12n5o13p3 [cytosol] + h2o [cytosol] + reduced glutathione [cytosol] → proton [cytosol] + phosphate [cytosol] + adp c10h12n5o10p2 [cytosol] + reduced glutathione [extracellular space]. ATP-binding Cassette (ABC) TCDB:3.A.1.208.15, encoded by Abcc5.
- atp c10h12n5o13p3 [cytosol] + h2o [cytosol] + glutathionyl-leuc4 [cytosol] → proton [cytosol] + phosphate [cytosol] + adp c10h12n5o10p2 [cytosol] + glutathionyl-leuc4 [extracellular space]. ATP-binding Cassette (ABC) TCDB:3.A.1.208.15, encoded by Abcc5.
- bicarbonate [cytosol] + glutathionyl-leuc4 [cytosol] + ursodeoxycholate [extracellular space] ⇌ bicarbonate [extracellular space] + glutathionyl-leuc4 [extracellular space] + ursodeoxycholate [cytosol]. Resistance-Nodulation-Cell Division (RND) TCDB:2.A.60.1.14, encoded by LOC100771780.
- atp c10h12n5o13p3 [cytosol] + h2o [cytosol] + ursodeoxycholate [cytosol] → proton [cytosol] + phosphate [cytosol] + adp c10h12n5o10p2 [cytosol] + ursodeoxycholate [extracellular space]. Transport of Bile Acid, Ursodeoxycholate, Active Transport, encoded by Abcc3 or Abcb11 or Abcc2 or Abcc4.
- 2 sodium [extracellular space] + ursodeoxycholate [extracellular space] → 2 sodium [cytosol] + ursodeoxycholate [cytosol]. Ursodeoxycholic acid transport via sodium cotransport, encoded by Slc10a1 or Slc10a2.
- bicarbonate [cytosol] + ursodeoxycholate [extracellular space] + s-glutathionyl-2-4-dinitrobenzene [cytosol] ⇌ bicarbonate [extracellular space] + ursodeoxycholate [cytosol] + s-glutathionyl-2-4-dinitrobenzene [extracellular space]. Resistance-Nodulation-Cell Division (RND) TCDB:2.A.60.1.14, encoded by LOC100771780.
- bicarbonate [cytosol] + s-glutathionyl-ethacrynic-acid [cytosol] + ursodeoxycholate [extracellular space] ⇌ bicarbonate [extracellular space] + s-glutathionyl-ethacrynic-acid [extracellular space] + ursodeoxycholate [cytosol]. Resistance-Nodulation-Cell Division (RND) TCDB:2.A.60.1.14, encoded by LOC100771780.
- 3 bicarbonate [extracellular space] + sodium [extracellular space] ⇌ 3 bicarbonate [cytosol] + sodium [cytosol]. 3HCO3 NAt, encoded by LOC100763623 or Slc4a5 or Slc4a4.
- bicarbonate [cytosol] + cholic acid 3-sulfate [extracellular space] ⇌ bicarbonate [extracellular space] + cholic acid 3-sulfate [cytosol]. Cholic acid 3-sulfate transport via bicarbonate countertransport, encoded by Slco1b3.
- atp c10h12n5o13p3 [cytosol] + h2o [cytosol] + cholic acid 3-sulfate [cytosol] → proton [cytosol] + phosphate [cytosol] + adp c10h12n5o10p2 [cytosol] + cholic acid 3-sulfate [extracellular space]. Cholic acid 3-sulfate ABC bile acid transporter, encoded by Abcc3 or Abcc4 or Abcc2 or Abcg2.
- bicarbonate [cytosol] + deoxycholic acid 3-sulfate [extracellular space] ⇌ bicarbonate [extracellular space] + deoxycholic acid 3-sulfate [cytosol]. Deoxycholic acid 3-sulfate transport via bicarbonate countertransport, encoded by Slco1b3.
- atp c10h12n5o13p3 [cytosol] + h2o [cytosol] + deoxycholic acid 3-sulfate [cytosol] → proton [cytosol] + phosphate [cytosol] + adp c10h12n5o10p2 [cytosol] + deoxycholic acid 3-sulfate [extracellular space]. Deoxycholic acid 3-sulfate ABC bile acid transporter, encoded by Abcc3 or Abcc4 or Abcc2 or Abcg2.
- bicarbonate [cytosol] + 17beta-estradiol 3-glucosiduronic acid [extracellular space] ⇌ bicarbonate [extracellular space] + 17beta-estradiol 3-glucosiduronic acid [cytosol]. estradiol glucuronide transport via bicarbonate countertransport, encoded by Slco1b3 or Slco4a1 or Slco1c1.
- atp c10h12n5o13p3 [cytosol] + h2o [cytosol] + 17beta-estradiol 3-glucosiduronic acid [cytosol] → proton [cytosol] + phosphate [cytosol] + adp c10h12n5o10p2 [cytosol] + 17beta-estradiol 3-glucosiduronic acid [extracellular space]. 17-beta-D-glucuronide transport (ATP-dependent), encoded by Abcc4 or Abcc1 or Abcc2 or Abcc3.
- bicarbonate [cytosol] + estrone 3-sulfate [extracellular space] ⇌ bicarbonate [extracellular space] + estrone 3-sulfate [cytosol]. estrone 3-sulfate transport via bicarbonate countertransport, encoded by LOC100771487 or Slco1b3 or LOC100771780 or Slco4c1 or Slco2b1 or Slco1c1 or Slco3a1 or Slco4a1.
- atp c10h12n5o13p3 [cytosol] + h2o [cytosol] + estrone 3-sulfate [cytosol] → proton [cytosol] + phosphate [cytosol] + adp c10h12n5o10p2 [cytosol] + estrone 3-sulfate [extracellular space]. Estrone sulfate compound transport, encoded by LOC100773221.
- bicarbonate [cytosol] + glycocholic acid 3-sulfate [extracellular space] ⇌ bicarbonate [extracellular space] + glycocholic acid 3-sulfate [cytosol]. Glycocholic acid 3-sulfate transport via bicarbonate countertransport, encoded by Slco1b3.
- atp c10h12n5o13p3 [cytosol] + h2o [cytosol] + glycocholic acid 3-sulfate [cytosol] → proton [cytosol] + phosphate [cytosol] + adp c10h12n5o10p2 [cytosol] + glycocholic acid 3-sulfate [extracellular space]. Glycocholic acid 3-sulfate ABC bile acid transporter, encoded by Abcc3 or Abcc4 or Abcc2 or Abcg2.
- bicarbonate [cytosol] + glycochenodeoxycholic acid 3-sulfate [extracellular space] ⇌ bicarbonate [extracellular space] + glycochenodeoxycholic acid 3-sulfate [cytosol]. Glycochenodeoxycholic acid 3-sulfate via bicarbonate countertransport, encoded by Slco1b3.
- atp c10h12n5o13p3 [cytosol] + h2o [cytosol] + glycochenodeoxycholic acid 3-sulfate [cytosol] → proton [cytosol] + phosphate [cytosol] + adp c10h12n5o10p2 [cytosol] + glycochenodeoxycholic acid 3-sulfate [extracellular space]. Glycochenodeoxycholic acid 3-sulfate ABC bile acid transporter, encoded by Abcc3 or Abcc4 or Abcc2 or Abcg2.
- bicarbonate [cytosol] + glycodeoxycholic acid 3-sulfate [extracellular space] ⇌ bicarbonate [extracellular space] + glycodeoxycholic acid 3-sulfate [cytosol]. Glycodeoxycholic acid 3-sulfate via bicarbonate countertransport, encoded by Slco1b3.
- atp c10h12n5o13p3 [cytosol] + h2o [cytosol] + glycodeoxycholic acid 3-sulfate [cytosol] → proton [cytosol] + phosphate [cytosol] + adp c10h12n5o10p2 [cytosol] + glycodeoxycholic acid 3-sulfate [extracellular space]. Glycodeoxycholic acid 3-sulfate ABC bile acid transporter, encoded by Abcc3 or Abcc4 or Abcc2 or Abcg2.
- bicarbonate [cytosol] + glycoursodeoxycholic acid 3-sulfate [extracellular space] ⇌ bicarbonate [extracellular space] + glycoursodeoxycholic acid 3-sulfate [cytosol]. Glycoursodeoxycholic acid 3-sulfate via bicarbonate countertransport, encoded by Slco1b3.
- atp c10h12n5o13p3 [cytosol] + h2o [cytosol] + glycoursodeoxycholic acid 3-sulfate [cytosol] → proton [cytosol] + phosphate [cytosol] + adp c10h12n5o10p2 [cytosol] + glycoursodeoxycholic acid 3-sulfate [extracellular space]. Glycoursodeoxycholic acid 3-sulfate ABC bile acid transporter, encoded by Abcc3 or Abcc4 or Abcc2 or Abcg2.
- bicarbonate [cytosol] + lithocholic acid 3-sulfate [extracellular space] ⇌ bicarbonate [extracellular space] + lithocholic acid 3-sulfate [cytosol]. Lithocholic acid 3-sulfate transport via bicarbonate countertransport, encoded by Slco1b3.
- bicarbonate [cytosol] + prostaglandin e1 [extracellular space] ⇌ bicarbonate [extracellular space] + prostaglandin e1 [cytosol]. prostaglandin transport via bicarbonate countertransport, encoded by Slco3a1 or Slco2a1.
- bicarbonate [cytosol] + prostaglandin e2 [extracellular space] ⇌ bicarbonate [extracellular space] + prostaglandin e2 [cytosol]. prostaglandin transport via bicarbonate countertransport, encoded by LOC100771487 or LOC100771780 or Slco1b3 or Slco4a1 or Slco2b1 or Slco3a1 or Slco2a1.
- bicarbonate [cytosol] + taurocholic acid 3-sulfate [extracellular space] ⇌ bicarbonate [extracellular space] + taurocholic acid 3-sulfate [cytosol]. Taurocholic acid 3-sulfate transport via bicarbonate countertransport, encoded by Slco1b3.